A KEGG organism pathway
Organism: Bifidobacterium longum subsp. longum BBMN68 (Prokaryotes > Bacteria > Actinomycetota > Bifidobacterium)
Genes are placed on KEGG's reference pathway by orthology. The organism may not use every step.

Genes
- cafA (BBMN68_1539): CafA [K08300; EC 3.1.26.12]
- eno (BBMN68_771): Eno [K01689; EC 4.2.1.11]
- pnp (BBMN68_1576): PnP [K00962; EC 2.7.7.8]
- recQ (BBMN68_915): RecQ [K03654; EC 5.6.2.4]
- BBMN68_955: Putative metallo-Beta-lactamase superfamily hydrolase [K12574; EC 3.1.-.-]
- dnaK (BBMN68_1252): DnaK [K04043]
- groL (BBMN68_44): GroL [K04077; EC 5.6.1.7]
- ppk (BBMN68_1518): Ppk [K00937; EC 2.7.4.1]
- pcnB (BBMN68_1385): PcnB [K00974; EC 2.7.7.72, 3.1.3.-, 3.1.4.-]

Name of this pathway: RNA degradation - Bifidobacterium longum subsp. longum BBMN68
KEGG pathway blb03018
Class: Genetic Information Processing > Folding, sorting and degradation

The correct processing, quality control and turnover of cellular RNA molecules are critical to many aspects in the expression of genetic information. In eukaryotes, two major pathways of mRNA decay exist and both pathways are initiated by poly(A) shortening of the mRNA. In the 5' to 3' pathway, this is followed by decapping which then permits the 5' to 3' exonucleolytic degradation of transcripts. In the 3' to 5' pathway, the exosome, a large multisubunit complex, plays a key role. The exosome exists in archaeal cells, too. In bacteria, endoribonuclease E, a key enzyme involved in RNA decay and processing, organizes a protein complex called degradosome. RNase E or R interacts with the phosphate-dependent exoribonuclease polynucleotide phosphorylase, DEAD-box helicases, and additional factors in the RNA-degrading complex.
